exchange in an organism or community that the file does not name
Subsystem of Model Exported from COBRA Toolbox (emilpaulitz/PCM), a genome-scale metabolic model of an organism or community that the file does not name. It holds 26 reactions.

reaction | equation | compartment | EC | gene rule | PMID
C00026[c]_EX | ⇌ alpha-Ketoglutarate, 2-Oxoglutarate [cytosol] + 5 constraint for import of oxaloacetate wrt carbon balance [chloroplast] | several | - | - | -
C00022[c]_EX | ⇌ Pyruvate [cytosol] + 3 constraint for import of oxaloacetate wrt carbon balance [chloroplast] | several | - | - | -
Boundary reactions, cytosol, both ways: Adenosine 5-triphosphate; Adenosine 5-diphosphate; Orthophosphate; Glucose; Oxaloacetate; Phosphoenolpyruvate; Dihydroxyacetone phosphate; Glyceraldehyde 3-phosphate; Malate; Glycolate; 3-Phosphoglycerate; D-Ribulose 5-phosphate; Maltose; D-Xylulose 5-phosphate; D-glycerate; D-Erythrose 4-phosphate; gamma-L-Glutamyl-L-cysteine; 5,6,7,8-Tetrahydrofolate; Ammonia; Selenate.
Boundary reactions, chloroplast, leaves the system: D-Alanine.
Boundary reactions, chloroplast, both ways: Pseudouridine; Hydrogen cyanide.
Boundary reactions, cytosol, leaves the system: Selenohomocysteine.